One subsystem of Carnobacterium_maltaromaticum_A39_bc83__testmultiplegenomes.RAST.fbamodel (TheMEMOLab/SalmonMicrobialGenomeAtlas_SMGA), a genome-scale metabolic model of Carnobacterium maltaromaticum: 3 reactions and 6 genes.
The model file names no subsystems; reactions are grouped by the subsystem or pathway that their identifiers have in BiGG, VMH, KEGG or MetaCyc, so a group may be only a fragment of its pathway.

1. UDP-N-acetylmuramate:L-alanine ligase (ADP-forming), EC 6.3.2.8
   ATP + L-Alanine + UDP-MurNAc → ADP + Phosphate + H+ + UDP-N-acetylmuramoyl-L-alanine  (cytosol_0)
   Genes: Carnobacterium_maltaromaticum_A39_bc83__testmultiplegenomes.RAST.CDS.1301 or Carnobacterium_maltaromaticum_A39_bc83__testmultiplegenomes.RAST.CDS.1300

2. UDP-N-acetylmuramoyl-L-alanine:D-glutamate ligase(ADP-forming), EC 6.3.2.9
   ATP + D-Glutamate + UDP-N-acetylmuramoyl-L-alanine → ADP + Phosphate + H+ + UDP-N-acetylmuramoyl-L-alanyl-D-glutamate  (cytosol_0)
   Genes: Carnobacterium_maltaromaticum_A39_bc83__testmultiplegenomes.RAST.CDS.1365 or Carnobacterium_maltaromaticum_A39_bc83__testmultiplegenomes.RAST.CDS.1366

3. glutamate racemase, EC 5.1.1.3
   L-Glutamate ⇌ D-Glutamate  (cytosol_0)
   Genes: Carnobacterium_maltaromaticum_A39_bc83__testmultiplegenomes.RAST.CDS.2497 or Carnobacterium_maltaromaticum_A39_bc83__testmultiplegenomes.RAST.CDS.2498

Genes: Carnobacterium_maltaromaticum_A39_bc83__testmultiplegenomes.RAST.CDS.1301, Carnobacterium_maltaromaticum_A39_bc83__testmultiplegenomes.RAST.CDS.1300, Carnobacterium_maltaromaticum_A39_bc83__testmultiplegenomes.RAST.CDS.1365, Carnobacterium_maltaromaticum_A39_bc83__testmultiplegenomes.RAST.CDS.1366, Carnobacterium_maltaromaticum_A39_bc83__testmultiplegenomes.RAST.CDS.2497, Carnobacterium_maltaromaticum_A39_bc83__testmultiplegenomes.RAST.CDS.2498

Subsystem: D-Glutamine and D-glutamate metabolism